transport in an organism or community that the file does not name
Subsystem of Model Exported from COBRA Toolbox (emilpaulitz/PCM), a genome-scale metabolic model of an organism or community that the file does not name. It holds 113 reactions and 9 genes.

1. t_CLT
   gamma-L-Glutamyl-L-cysteine [chloroplast] → gamma-L-Glutamyl-L-cysteine [cytosol]

2. glycolate transporter
   Glycolate [chloroplast] ⇌ Glycolate [cytosol] + photorespiration exchange constraint [chloroplast]

3. glycerate transporter
   Glycerate [chloroplast] ⇌ D-glycerate [cytosol] + photorespiration exchange constraint [chloroplast]

4. t_MEX
   Maltose [chloroplast] → Maltose [cytosol]

5. t_PPT
   Orthophosphate [chloroplast] + Phosphoenolpyruvate [cytosol] ⇌ Orthophosphate [cytosol] + Phosphoenolpyruvate [chloroplast]

6. t_XPT_E4P
   Orthophosphate [chloroplast] + D-Erythrose 4-phosphate [cytosol] → Orthophosphate [cytosol] + Erythrose 4-phosphate [chloroplast]

7. t_XPT_R5P
   Orthophosphate [chloroplast] + D-Ribulose 5-phosphate [cytosol] → Orthophosphate [cytosol] + Ribulose 5-phosphate [chloroplast]

8. t_XPT_X5P
   Orthophosphate [chloroplast] + D-Xylulose 5-phosphate [cytosol] → Orthophosphate [cytosol] + Xylulose 5-phosphate [chloroplast]

9. t_pGlcT
   Glucose [chloroplast] → Glucose [cytosol]

10. AC diffusion
   Acetate [cytosol] ⇌ Acetate [chloroplast]

11. Brittle1 protein transporter
   Adenosine 5-monophosphate [chloroplast] → Adenosine 5-monophosphate [cytosol]

12. NAD transporter
   Adenosine 5-monophosphate [chloroplast] + Nicotinamide adenine dinucleotide [cytosol] ⇌ Nicotinamide adenine dinucleotide [chloroplast] + Adenosine 5-monophosphate [cytosol]

13. Brittle1 protein transporter
   Adenosine 5-diphosphate [chloroplast] → Adenosine 5-diphosphate [cytosol]

14. t_NTT
   Adenosine 5-triphosphate [cytosol] + Adenosine 5-diphosphate [chloroplast] ⇌ Adenosine 5-triphosphate [chloroplast] + Adenosine 5-diphosphate [cytosol]

15. Brittle1 protein transporter
   Adenosine 5-triphosphate [chloroplast] → Adenosine 5-triphosphate [cytosol]

16. Import Pi
   3 Adenosine 5-triphosphate [cytosol] + 3 H2O, water [cytosol] → 3 Adenosine 5-diphosphate [cytosol] + Orthophosphate [chloroplast] + 2 Orthophosphate [cytosol] + 3 H+, proton [chloroplast]

17. NAD transporter
   Adenosine 5-diphosphate [chloroplast] + Nicotinamide adenine dinucleotide [cytosol] ⇌ Nicotinamide adenine dinucleotide [chloroplast] + Adenosine 5-diphosphate [cytosol]

18. transport, PC
   H+, proton [cytosol] ⇌ H+, proton [chloroplast]

19. Tr_Pyr_H_hc
   H+, proton [cytosol] + Pyruvate [cytosol] ⇌ Pyruvate [chloroplast] + H+, proton [chloroplast]

20. Tr_Pyr_Mal_hc
   Pyruvate [chloroplast] + Malate [cytosol] ⇌ Malate [chloroplast] + Pyruvate [cytosol]

21. t_DiT1
   alpha-Ketoglutarate, 2-Oxoglutarate [cytosol] + Malate [chloroplast] → alpha-Ketoglutarate, 2-Oxoglutarate [chloroplast] + Malate [cytosol]

22. t_DiT2
   Glutamate [chloroplast] + Malate [cytosol] → Glutamate [cytosol] + Malate [chloroplast]

23. Glu importer
   Glutamate [cytosol] → Glutamate [chloroplast]

24. t_DiT1b
   Oxaloacetate [cytosol] + Malate [chloroplast] → Oxaloacetate [chloroplast] + Malate [cytosol]

25. Nucleotide transporter
   Adenosine 5-triphosphate [cytosol] + Adenosine 5-diphosphate [chloroplast] + Orthophosphate [chloroplast] → Adenosine 5-triphosphate [chloroplast] + Adenosine 5-diphosphate [cytosol] + Orthophosphate [cytosol]

26. transport, CAs
   N-Carbamoyl-L-aspartate [chloroplast] ⇌ N-Carbamoyl-L-aspartate [cytosol] + Pyrimidine (precursor) ex-/import pseudo metabolite [chloroplast]

27. transport, Uracil
   H+, proton [cytosol] + Uracil [cytosol] + Pyrimidine (precursor) ex-/import pseudo metabolite [chloroplast] → H+, proton [chloroplast] + Uracil [chloroplast]
   Genes: ATBla_1_5G12450

28. transport, CMP
   Cytidine 5-monophosphate [chloroplast] ⇌ Cytidine 5-monophosphate [cytosol]

29. CO2 diffusion
   CO2, carbon dioxide [cytosol] ⇌ CO2, carbon dioxide [chloroplast]

30. transport, Coenzyme-A
   Coenzyme A [cytosol] ⇌ Coenzyme A [chloroplast]

31. transport, CTP
   Cytidine triphosphate [cytosol] ⇌ Cytidine triphosphate [chloroplast]

32. Fum exporter
   Fumarate [chloroplast] → Fumarate [cytosol]

33. transport, GDP
   Guanosine diphosphate [cytosol] ⇌ Guanosine diphosphate [chloroplast]

34. G6P exporter
   Orthophosphate [chloroplast] + beta-D-glucose 6-phosphate [cytosol] → Orthophosphate [cytosol] + beta-D-glucose 6-phosphate [chloroplast]

35. transport, GTP
   Guanosine triphosphate [cytosol] ⇌ Guanosine triphosphate [chloroplast]

36. H2O diffusion
   H2O, water [cytosol] ⇌ H2O, water [chloroplast]

37. H2S diffusion
   Hydrosulfide [cytosol] ⇌ Hydrosulfide [chloroplast]

38. H-Cys exporter
   Homocysteine [chloroplast] → Homocysteine [cytosol]

39. transport, MOB
   3-Methyl-2-oxobutanoate [chloroplast] ⇌ 3-Methyl-2-oxobutanoate [cytosol]

40. transport, NAR
   Nicotinic acid ribonucleotide [chloroplast] ⇌ Nicotinic acid ribonucleotide [cytosol]

41. NAD transporter
   Nicotinamide adenine dinucleotide [cytosol] ⇌ Nicotinamide adenine dinucleotide [chloroplast]

42. NO2 transporter
   Nitrite [cytosol] → Nitrite [chloroplast]

43. O2 diffusion
   O2, oxygen [cytosol] ⇌ O2, oxygen [chloroplast]

44. Phe exporter
   Phenylalanine [chloroplast] → Phenylalanine [cytosol]

45. Polyol transporter 5
   D-Ribose [cytosol] → D-Ribose [chloroplast]

46. PRPP exporter
   5-Phosphoribosyl 1-pyrophosphate [chloroplast] → 5-Phosphoribosyl 1-pyrophosphate [cytosol]

47. Ser exporter
   Serine [chloroplast] → Serine [cytosol]

48. SO4 diffusion
   Sulfate [cytosol] ⇌ Sulfate [chloroplast]

49. TP/Pi translocator
   Orthophosphate [cytosol] + Glyceraldehyde 3-phosphate [chloroplast] ⇌ Orthophosphate [chloroplast] + Glyceraldehyde 3-phosphate [cytosol]

50. TP/Pi translocator
   Orthophosphate [cytosol] + glycerone phosphate [chloroplast] ⇌ Orthophosphate [chloroplast] + Dihydroxyacetone phosphate [cytosol]

51. transport, dAD
   (R)-N6-dihydrolipoyl-L-lysyl-(protein) [cytosol] ⇌ (R)-N6-dihydrolipoyl-L-lysyl-(protein) [chloroplast]

52. transport, SA
   Shikimate [chloroplast] ⇌ Shikimate [cytosol]

53. Lys exporter
   Lysine [chloroplast] → Lysine [cytosol]

54. ABC Acyl Transporter D family member 2, chloroplastic, EC 7.-.-.-
   [FA0705] CoA 16:0 [Palmitoyl-CoA] [outerChloroplastEnvelopeMembrane] → [FA0705] CoA 16:0 [Palmitoyl-CoA] [cytosol]
   Genes: ATBla_1_1G49570

55. ABC Acyl Transporter D family member 2, chloroplastic, EC 7.-.-.-
   [FA0705] CoA 18:0 [Stearoyl-CoA] [outerChloroplastEnvelopeMembrane] → [FA0705] CoA 18:0 [Stearoyl-CoA] [cytosol]
   Genes: ATBla_1_1G49570

56. ABC Acyl Transporter D family member 2, chloroplastic, EC 7.-.-.-
   [FA0705] CoA 18:1(9Z) [Oleoyl-CoA] [outerChloroplastEnvelopeMembrane] → [FA0705] CoA 18:1(9Z) [Oleoyl-CoA] [cytosol]
   Genes: ATBla_1_1G49570

57. protein FATTY ACID EXPORT 1, chloroplastic
   [FA0101] FA 16:0 [chloroplast] → [FA0101] FA 16:0 [outerChloroplastEnvelopeMembrane]
   Genes: ATBla_1_3G52700

58. protein FATTY ACID EXPORT 1, chloroplastic
   [FA0101] FA 18:0 [chloroplast] → [FA0101] FA 18:0 [outerChloroplastEnvelopeMembrane]
   Genes: ATBla_1_3G52700

59. Protein FATTY ACID EXPORT 1, chloroplastic
   [FA0101] FA 18:1(9Z) [chloroplast] → [FA0101] FA 18:1(9Z) [outerChloroplastEnvelopeMembrane]
   Genes: ATBla_1_3G52700

60. transport, PC
   [GP0101] PC(16:0/18:2(9Z,12Z)) [cytosol] ⇌ [GP0101] PC(16:0/18:2(9Z,12Z)) [outerChloroplastEnvelopeMembrane]

61. transport, PC
   [GP0101] PC(18:1(9Z)_18:2(9Z,12Z)) [cytosol] ⇌ [GP0101] PC(18:1(9Z)_18:2(9Z,12Z)) [outerChloroplastEnvelopeMembrane]

62. transport, PC
   [GP0101] PC(18:2(9Z,12Z)/18:2(9Z,12Z)) [cytosol] ⇌ [GP0101] PC(18:2(9Z,12Z)/18:2(9Z,12Z)) [outerChloroplastEnvelopeMembrane]

63. transport, PA
   [GP1001] PA(16:0/18:2(9Z,12Z)), eukaryotic [outerChloroplastEnvelopeMembrane] → [GP1001] PA(16:0/18:2(9Z,12Z)), eukaryotic [chloroplastMembrane]
   Genes: ATBla_1_1G28340 and ATBla_1_1G58040 and ATBla_1_3G29550 and At1g27695 and At3g06960

64. transport, PA
   [GP1001] PA(18:1(9Z)_18:2(9Z,12Z)) [outerChloroplastEnvelopeMembrane] → [GP1001] PA(18:1(9Z)_18:2(9Z,12Z)) [chloroplastMembrane]
   Genes: ATBla_1_1G28340 and ATBla_1_1G58040 and ATBla_1_3G29550 and At1g27695 and At3g06960

65. transport, PA
   [GP1001] PA(18:2(9Z,12Z)/18:2(9Z,12Z)) [outerChloroplastEnvelopeMembrane] → [GP1001] PA(18:2(9Z,12Z)/18:2(9Z,12Z)) [chloroplastMembrane]
   Genes: ATBla_1_1G28340 and ATBla_1_1G58040 and ATBla_1_3G29550 and At1g27695 and At3g06960

66. fatty acid binding proteins, EC 7.-.-.-
   [FA0705] CoA 18:2(9Z,12Z) [Linoleoyl-CoA] [chloroplastMembrane] → [FA0705] CoA 18:2(9Z,12Z) [Linoleoyl-CoA] [cytosol]
   Genes: ATBla_1_1G49570

67. fatty acid binding proteins, EC 7.-.-.-
   [FA0705] CoA 18:3(9Z,12Z,15Z) [Linolenoyl-CoA] [chloroplastMembrane] → [FA0705] CoA 18:3(9Z,12Z,15Z) [Linolenoyl-CoA] [cytosol]
   Genes: ATBla_1_1G49570

68. transport, beta-GG
   3-beta-D-Galactosyl-sn-glycerol [chloroplast] ⇌ 3-beta-D-Galactosyl-sn-glycerol [cytosol]

69. transport, OPDA
   [FA0201] FA 18:4;O [(15Z)-12-Oxophyto-10,15-dienoate] [chloroplastMembrane] ⇌ [FA0201] FA 18:4;O [(15Z)-12-Oxophyto-10,15-dienoate] [cytosol]

70. transport, tRNA
   tRNA(Glu) [cytosol] ⇌ tRNA(Glu) [chloroplast]

71. adomet / adohcy exchange
   S-Adenosylmethionine [chloroplast] + Adenosylhomocysteine [cytosol] ⇌ Adenosylhomocysteine [chloroplast] + S-Adenosylmethionine [cytosol]
   Note: see doi.org/10.1104/pp.106.086975 , doi.org/10.3389/fpls.2021.643403

72. Ammonia transporter
   Ammonia [cytosol] → Ammonia [chloroplast]

73. Xanthoxin transporter, precursor for ABA production
   Xanthoxin [chloroplast] → Xanthoxin [cytosol]
   Note: 10.1073/pnas.2502160122

74. p-ABA transporter, precursor for THF production
   4-Aminobenzoate; p-ABA [chloroplast] → 4-Aminobenzoate; p-ABA [cytosol] + THF biosynthesis ex-/import constraint [chloroplast]
   Note: 10.1111/j.1399-3054.2006.00587.x

75. Tr_THF
   5,6,7,8-Tetrahydrofolate [cytosol] + THF biosynthesis ex-/import constraint [chloroplast] ⇌ 5,6,7,8-Tetrahydrofolate [chloroplast]
   Note: 10.1111/j.1399-3054.2006.00587.x

76. trans-zeatin riboside transporter, precursor for zeatin/cytokininin production
   trans-Zeatin riboside [chloroplast] → trans-Zeatin riboside [cytosol]

77. riboflavin transporter
   Riboflavin [chloroplast] → Riboflavin [cytosol]
   Note: Riboflavin produced in chloroplasts and metabolized in plastid, cytosol, mitochondrion according to Sandoval et al 2008 ( 10.1074/jbc.M803416200 )

78. 2-Oxoglutaramate transporter
   2-Oxoglutaramate [cytosol] → 2-Oxoglutaramate [chloroplast]

79. 2-Oxosuccinamate transporter
   2-Oxosuccinamate [cytosol] → 2-Oxosuccinamate [chloroplast]

80. Transport of Deoxycytidine from rest of the cell
   Deoxycytidine [cytosol] → Deoxycytidine [chloroplast]
   Note: Cytidine synthesis occurs in the cytosol exclusively, but the reactions downstream are identified in chloroplast

81. Transport of dCMP from rest of the cell
   dCMP [cytosol] → dCMP [chloroplast]
   Note: Cytidine synthesis occurs in the cytosol exclusively, but the reactions downstream are identified in chloroplast

82. Sucrose transporter
   Sucrose [cytosol] → Sucrose [chloroplast]
   Genes: At5g59250

83. 3-Aminopropanal transporter
   3-Aminopropanal [cytosol] → 3-Aminopropanal [chloroplast]
   Note: Uniprot information of subcellular localization of enzymes producing or consuming 3-Aminopropanal

84. Transport of Lactoylglutathione to rest of the cell
   (R)-S-Lactoylglutathione [chloroplast] → (R)-S-Lactoylglutathione [cytosol]
   Note: Evidence for production exists (Q8W593); further pathway unclear; export for metabolism in mitochondria

85. Transport of Methylglyoxal from rest of the cell
   Methylglyoxal [cytosol] → Methylglyoxal [chloroplast]
   Note: There is evidence for de-toxification of Methylglyoxal, so add import

86. Transport of alpha,alpha-Trehalose to rest of the cell
   alpha,alpha-Trehalose [chloroplast] → alpha,alpha-Trehalose [cytosol]

87. Transport of GDP-L-fucose to rest of the cell
   GDP-L-fucose [chloroplast] → GDP-L-fucose [cytosol]
   Note: required for cell wall biosynthesis doi.org/10.1104/pp.103.022368

88. Transport of Octanoic acid to rest of the cell
   Octanoic acid [chloroplast] → Octanoic acid [cytosol]
   Note: Evidence for enzymes producing is there, but furhter fate is unclear

89. Transport of Decanoic acid to rest of the cell
   Decanoic acid [chloroplast] → Decanoic acid [cytosol]
   Note: Evidence for enzymes producing is there, but furhter fate is unclear

90. Transport of Dodecanoic acid to rest of the cell
   Dodecanoic acid [chloroplast] → Dodecanoic acid [cytosol]
   Note: Evidence for enzymes producing is there, but furhter fate is unclear

91. Transport of Tetradecanoic acid to rest of the cell
   Tetradecanoic acid [chloroplast] → Tetradecanoic acid [cytosol]
   Note: Evidence for enzymes producing is there, but furhter fate is unclear

92. Transport of 9beta-Pimara-7,15-diene to rest of the cell
   9beta-Pimara-7,15-diene [chloroplast] → 9beta-Pimara-7,15-diene [cytosol]
   Note: precursor for oryzallexins, but further pathway's sub-cellular localization unknown doi.org/10.1111/j.1365-313x.2010.04408.x

93. Transport of Sandaracopimaradiene to rest of the cell
   (+)-Sandaracopimaradiene [chloroplast] → (+)-Sandaracopimaradiene [cytosol]
   Note: precursor for oryzallexins, but further pathway's sub-cellular localization unknown dx.doi.org/10.1104/pp.111.187518

94. Transport of ent-Isokaurene to rest of the cell
   ent-Isokaurene [chloroplast] → ent-Isokaurene [cytosol]
   Note: Diterpene synthesized in chloroplasts, but further pathway's sub-cellular localization unknown 10.1016/j.febslet.2011.09.038

95. Transport of primary fluorescent chlorophyll catabolite to rest of the cell
   Primary fluorescent chlorophyll catabolite [chloroplast] → Primary fluorescent chlorophyll catabolite [cytosol]

96. Transport of ent-kaurene to rest of the cell
   ent-Kaurene [chloroplast] → ent-Kaurene [cytosol]

97. Transport of alpha-Tocopherol to rest of the cell
   alpha-Tocopherol [chloroplast] → alpha-Tocopherol [cytosol]

98. Transport of Pyridoxal phosphate; vitamin B6 from rest of the cell
   Pyridoxal phosphate [cytosol] → Pyridoxal phosphate [chloroplast]
   Note: Biosynthesis is cytosolic (doi.org/10.1073/pnas.0506228102) but B6 and enzymes interconverting its vitamers have been found in chloroplasts (e.g. doi.org/10.1016/j.plaphy.2010.10.003)

99. Diffusion of selenate (analogously to SO4)
   Selenate [cytosol] ⇌ Selenate [chloroplast]

100. Transport of Selenohomocysteine
   Selenohomocysteine [chloroplast] → Selenohomocysteine [cytosol]

101. Choline transporter
   Choline [cytosol] → Choline [chloroplast]
   Note: 10.1006/MBEN.2000.0158

102. transport of tryptophan
   L-Tryptophan [chloroplast] → Melatonin biosynthesis ex-/import constraint [chloroplast] + L-Tryptophan [cytosol]

103. transport of serotonin
   Melatonin biosynthesis ex-/import constraint [chloroplast] + Serotonin [cytosol] → Serotonin [chloroplast]

104. transport of 5-methoxytryptamine
   Melatonin biosynthesis ex-/import constraint [chloroplast] + 5-Methoxytryptamine [cytosol] → 5-Methoxytryptamine [chloroplast]

105. transport of N-Acetylserotonin
   N-Acetylserotonin [chloroplast] → Melatonin precursor export pseudo metabolite [chloroplast] + N-Acetylserotonin [cytosol]

106. transport of melatonin
   Melatonin [chloroplast] → Melatonin precursor export pseudo metabolite [chloroplast] + Melatonin [cytosol]

107. CO diffusion of the chloroplast
   CO [chloroplast] → CO [cytosol]
   Note: Unclear fate; let CO be exported

108. Transport of Putrescine to rest of the cell
   Putrescine [chloroplast] → Putrescine [cytosol]
   Note: Necessary based on enzymes producing/consuming putrescine

109. Transport of Succinate to rest of the cell
   Succinate [chloroplast] → Succinate [cytosol]
   Note: Fate of succinate in chloroplasts of plants is unknown; export it

110. Transport of myo-Inositol to rest of the cell
   myo-Inositol [chloroplast] → myo-Inositol [cytosol]
   Note: Known to be shared in the whole plant doi.org/10.1105/tpc.10.5.753 doi.org/10.1111/j.1365-3040.1996.tb00023.x

111. t TPT DAP
   Orthophosphate [cytosol] + glycerone phosphate [chloroplast] + 3-Phosphoglycerate [cytosol] → Orthophosphate [chloroplast] + Dihydroxyacetone phosphate [cytosol] + 3-Phosphoglycerate [chloroplast]

112. TP/Pi translocator
   Orthophosphate [cytosol] + 3-Phosphoglycerate [chloroplast] ⇌ Orthophosphate [chloroplast] + 3-Phosphoglycerate [cytosol]

113. t TPT G3P
   Orthophosphate [cytosol] + Glyceraldehyde 3-phosphate [chloroplast] + 3-Phosphoglycerate [cytosol] → Orthophosphate [chloroplast] + Glyceraldehyde 3-phosphate [cytosol] + 3-Phosphoglycerate [chloroplast]